# Cytoskeleton in muscle cells - Bacillus thuringiensis MC28
KEGG pathway btm04820
Organism: Bacillus thuringiensis MC28 (Prokaryotes > Bacteria > Bacilli > Bacillus)
Genes are placed on KEGG's reference pathway by orthology. The organism may not use every step.
Class: Cellular Processes > Cell motility

[Genes]
MC28_2872: collagen triple helix repeat protein [K06236]
eno (MC28_4367): Enolase [K01689; EC 4.2.1.11]
